# Cardiolipin Biosynthesis CL(14:0/14:1(9Z)/14:1(11Z)/22:1(11Z)) (SMP0007620, PW008478)

Organism: Saccharomyces cerevisiae
Category: Metabolic

## Description
The biosynthesis of cardiolipin (CL) begins in the endoplasmic reticulum. Glycerone phosphate interacts with an NADPH resulting in the release of NADP and glycerol 3-phosphate. Glycerol 3-phosphate reacts with glycerol-3-phosphate O-acyltransferase resulting in the release of 1-acyl-sn-glycerol 3-phosphate (lysophosphatidic acid or LysoPA). The resulting compound reacts with an acyl-CoA via lysophosphatidate acyltransferase, resulting in the release of a phosphatidic acid (PA or 1,2-diacyl-sn-glycerol 3-phosphate). Phosphatidic acid is transported to the mitochondrial outer membrane. Once in, it gets transported into the mitochondrial inner membrane. The phosphatidic acid reacts with cytidine triphosphate through a phosphatidate cytidyltransferase resulting in the release of a CDP-diacylglycerol (CDP-DG). The resulting compound reacts with a glycerol 3-phosphate through a CDP-diacylglycerol-glycerol-3-phosphate 3-phosphatidyltransferase resulting in the release of cytidine monophosphate and phosphatidylglycerophosphate (PGP). PGP reacts with phosphatidylglycerophosphatase GEP4 resulting in the release of phosphatidylglycerol (PG). PG reacts with a CDP-DG through a cardiolipin synthase resulting in the release of CL and cytidine monophosphate. Cardiolipin remodelling begins with the removal of an acyl chain to form 1-monolysocardiolipin (1-MLCL) via the lipase Cld1p. This is followed by the enzyme Taz1p transferring an acyl chain from a phospholipid (e.g. phosphatidylcholine) to reform cardiolipin.

## Steps
1. Hydrogen Ion + Glycerone phosphate + NADPH => NADP + Glycerol 3-phosphate
2. (2E)-Hexadecenoyl-CoA + Glycerol 3-phosphate => Coenzyme A + 1-palmitoylglycerol 3-phosphate; catalyst: Glycerol-3-phosphate O-acyltransferase (GPT2, SCT1)
3. Palmityl-CoA + 1-palmitoylglycerol 3-phosphate => Coenzyme A + PA(14:0/14:1(9Z)); catalyst: oleoyl-CoA: lysophosphatidate acyltransferase (LOA1, ALE1, TGL4, SLC1, TGL5)
4. Transport: PA(14:0/14:1(9Z)) [Mitochondrial Outer Membrane] => PA(14:0/14:1(9Z)) [Inner Membrane]; transporter: Ups1/Mdm35p heterodimer (UPS1, MDM35)
5. Transport: PA(14:0/14:1(9Z)) [Endoplasmic Reticulum] => PA(14:0/14:1(9Z)) [Mitochondrial Outer Membrane]; transporter: ERMES COMPLEX (MMM1, MDM12, MDM10, MDM34)
6. PA(14:0/14:1(9Z)) + Cytidine triphosphate + Hydrogen Ion => CDP-DG(14:0/14:1(9Z)) + Pyrophosphate; catalyst: Phosphatidate cytidylyltransferase (CDS1, TAM41); EC 2.7.7.41
7. CDP-DG(14:0/14:1(9Z)) + Glycerol 3-phosphate => Cytidine monophosphate + PGP(16:0/16:0) + Hydrogen Ion; catalyst: CDP-diacylglycerol--glycerol-3-phosphate 3-phosphatidyltransferase (PGS1); EC 2.7.8.5
8. Water + PGP(16:0/16:0) => PG(16:0/16:0) + Phosphate; catalyst: Phosphatidylglycerophosphatase GEP4, mitochondrial (GEP4); EC 3.1.3.27
9. PG(16:0/16:0) + CDP-DG(16:0/16:0) => Cytidine monophosphate + Hydrogen Ion + CL(14:0/14:1(9Z)/14:1(11Z)/22:1(11Z)); catalyst: Cardiolipin synthase (CMP-forming) (CRD1); EC 2.7.8.41
10. CL(14:0/14:1(9Z)/14:1(11Z)/22:1(11Z)) => CL(14:0/14:1(9Z)/14:1(11Z)/22:1(11Z)) (the change is not specified)
11. CL(14:0/14:1(9Z)/14:1(11Z)/22:1(11Z)) => 1-MLCL(0:0/16:0/16:0/16:0); catalyst: lipase Cldp1 (CENPK1137D_3078)
12. 1-MLCL(0:0/16:0/16:0/16:0) => 2-MLCL(16:0/16:0/16:0/0:0)
13. 2-MLCL(16:0/16:0/16:0/0:0) => 2-MLCL(16:0/16:0/16:0/0:0) (the change is not specified)
14. 2-MLCL(16:0/16:0/16:0/0:0) => CL(14:0/14:1(9Z)/14:1(11Z)/22:1(11Z)); catalyst: transacylase Taz1p (CENPK1137D_1833)

## Proteins
Glycerol-3-phosphate O-acyltransferase 2 (GPT2, P36148); Glycerol-3-phosphate O-acyltransferase 1 (SCT1, P32784); acyl-CoA:lyso-phospholipid acyltransferase (ALE1, Q08548); Probable 1-acyl-sn-glycerol-3-phosphate acyltransferase (SLC1, P33333); Lipase 4 (TGL4, P36165); Lysophosphatidic acid:oleoyl-CoA acyltransferase 1 (LOA1, Q06508); Lipase 5 (TGL5, Q12043); CDP-diacylglycerol--glycerol-3-phosphate 3-phosphatidyltransferase (PGS1, P25578); Phosphatidate cytidylyltransferase, mitochondrial (TAM41, P53230); Phosphatidylglycerophosphatase GEP4, mitochondrial (GEP4, P38812); Protein UPS1, mitochondrial (UPS1, Q05776); Mitochondrial distribution and morphology protein 34 (MDM34, P53083); Phosphatidate cytidylyltransferase (CDS1, P38221); Mitochondrial distribution and morphology protein 35 (MDM35, O60200); Maintenance of mitochondrial morphology protein 1 (MMM1, P41800); Mitochondrial distribution and morphology protein 10 (MDM10, P18409); Mitochondrial distribution and morphology protein 12 (MDM12, Q92328); Cardiolipin synthase (CMP-forming) (CRD1, Q07560); lipase Cldp1 (CENPK1137D_3078, N1P9W4); transacylase Taz1p (CENPK1137D_1833, N1NWI7)

## Metabolites
(2E)-Hexadecenoyl-CoA; 1-MLCL(0:0/16:0/16:0/16:0); 1-palmitoylglycerol 3-phosphate; 2-MLCL(16:0/16:0/16:0/0:0); CDP-DG(14:0/14:1(9Z)); CDP-DG(16:0/16:0); CL(14:0/14:1(9Z)/14:1(11Z)/22:1(11Z)); Coenzyme A; Cytidine monophosphate; Cytidine triphosphate; Glycerol 3-phosphate; Glycerone phosphate; Hydrogen Ion; NADP; NADPH; PA(14:0/14:1(9Z)); PG(16:0/16:0); PGP(16:0/16:0); Palmityl-CoA; Phosphate; Pyrophosphate; Water